Arginine and proline metabolism in Escherichia coli HM27
Subsystem of AGORA2 Escherichia coli HM27, a genome-scale metabolic model of Escherichia coli HM27, version 2.01. It holds 45 reactions and 74 genes.

1. 1-Pyrroline-4-hydroxy-2-carboxylate aminohydrolase (decyclizing), EC 3.5.4.22
   1-Pyrroline-4-hydroxy-2-carboxylate + H2O + H+ <=> 2,5-Dioxopentanoate + Ammonium  (cytosol)
   Genes: HM27_RS20165

2. 5-deoxyadenosine nuclosidase
   5-Deoxyadenosine + H2O => 5-deoxyribose + Adenine  (cytosol)

3. acetylglutamate kinase, EC 2.7.2.8
   N-acetyl-L-glutamate(2-) + ATP => N-acetyl-L-gamma-glutamyl phosphate(3-) + ADP  (cytosol)
   Genes: (HM27_RS00065 or WP_001339391.1) or (WP_001339391.1 or HM27_RS00065)

4. Trans-aconitate methyltransferase, EC 2.1.1.144
   trans-Aconitate + S-Adenosyl-L-methionine => E-3-carboxy-2-pentenedioate 6-methyl ester + S-Adenosyl-L-homocysteine  (cytosol)
   Genes: WP_001286588.1 or HM27_RS24290

5. S-Adenosyl-L-methionine:[myelin-basic-protein]-arginine N-omega methyltransferase
   S-Adenosyl-L-methionine + [Myeline basic protein] L-arginine <=> S-Adenosyl-L-homocysteine + H+ + [Myeline basic protein] N(omega)-methyl-L-arginine  (cytosol)
   Genes: WP_000096078.1

6. acetylornithine transaminase, EC 2.6.1.11
   N(2)-acetyl-L-ornithine + 2-Oxoglutarate <=> 2-acetamido-5-oxopentanoate + L-glutamate  (cytosol)
   Genes: HM27_RS10015

7. glutamate 5-kinase, EC 2.7.2.11
   ATP + L-glutamate => ADP + L-Glutamate 5-phosphate  (cytosol)
   Genes: (WP_001285288.1 or HM27_RS08615) or (WP_001298325.1 or HM27_RS06340)

8. Glutamate-5-semialdehyde dehydrogenase, reversible, EC 1.2.1.41
   L-Glutamate 5-phosphate + H+ + NADPH <=> L-Glutamate 5-semialdehyde + NADP+ + phosphate  (cytosol)
   Genes: HM27_RS08610

9. Adenosylmethionine Decarboxylase, EC 4.1.1.50
   S-Adenosyl-L-methionine + H+ => S-Adenosylmethioninamine + CO2  (cytosol)
   Genes: HM27_RS17170

10. allophanate hydrolase, EC 3.5.1.54
   Allophanate + H2O + 3 H+ => 2 CO2 + 2 Ammonium  (cytosol)
   Genes: HM27_RS14275 and HM27_RS14280

11. amidase, EC 3.5.1.4
   4-Guanidinobutanamide + H2O => 4-Guanidinobutanoate + Ammonium  (cytosol)
   Genes: HM27_RS08710

12. 4-Guanidinobutanoate amidinohydrolase
   4-Guanidinobutanoate + H2O <=> 4-Aminobutanoate + Urea  (cytosol)
   Genes: HM27_RS06760 or WP_001468097.1

13. L-Arginine:glycine amidinotransferase
   4-Aminobutanoate + L-arginine <=> 4-Guanidinobutanoate + Ornithine  (cytosol)
   Genes: HM27_RS07795 or WP_001003694.1 or HM27_RS02685 or HM27_RS00125 or HM27_RS19910

14. amidase, EC 3.5.1.4
   H2O + 2-Phenylacetamide => Ammonium + phenylacetate  (cytosol)
   Genes: HM27_RS08710

15. amidase, EC 3.5.1.4
   Acetamide + H2O => Acetate + Ammonium  (cytosol)
   Genes: HM27_RS08710

16. amidase, EC 3.5.1.4
   Acrylamide + H2O => acrylate + Ammonium  (cytosol)
   Genes: HM27_RS08710

17. arginine decarboxylase, EC 4.1.1.19
   L-arginine + H+ => agmatinium(2+) + CO2  (cytosol)
   Genes: HM27_RS07405 or HM27_RS06840 or (WP_000978665.1 or WP_001295380.1)

18. agmatinase, EC 3.5.3.11
   agmatinium(2+) + H2O => Putrescine + Urea  (cytosol)
   Genes: WP_000105562.1 or HM27_RS06830

19. Spermidine:putrescine 4-aminobutyltransferase
   Putrescine + Spermidine <=> trimethylenediaminium + Homospermidine  (cytosol)
   Genes: WP_000197201.1 or HM27_RS00190

20. Putrescine:putrescine 4-aminobutyltransferase (ammonia-forming)
   2 Putrescine <=> Homospermidine + Ammonium  (cytosol)
   Genes: HM27_RS00190 or WP_000197201.1

21. Putrescine Transaminase, EC 2.6.1.29
   2-Oxoglutarate + Putrescine => 4-Aminobutanal + L-glutamate  (cytosol)
   Genes: HM27_RS10425 or WP_001297164.1

22. Arginine racemase
   L-arginine <=> D-arginine  (cytosol)
   Genes: HM27_RS04440 or HM27_RS12560

23. Arginine succinyltransferase, EC 2.3.1.109
   L-arginine + Succinyl-CoA => CoA + H+ + N2-Succinyl-L-arginine  (cytosol)
   Genes: HM27_RS23785 or WP_000989442.1

24. Succinylarginine dihydrolase, EC 2.6.1.69
   2 H2O + 2 H+ + N2-Succinyl-L-arginine => CO2 + 2 Ammonium + N2-Succinyl-L-ornithine  (cytosol)
   Genes: HM27_RS23775 or WP_000994983.1

25. Succinylornithine transaminase, EC 2.6.1.81
   2-Oxoglutarate + N2-Succinyl-L-ornithine => L-glutamate + N2-Succinyl-L-glutamate 5-semialdehyde  (cytosol)
   Genes: HM27_RS23790

26. Succinylglutamic semialdehyde dehydrogenase, EC 1.2.1.71
   H2O + NAD+ + N2-Succinyl-L-glutamate 5-semialdehyde => 2 H+ + NADH + N2-Succinyl-L-glutamate  (cytosol)
   Genes: HM27_RS23780

27. Succinylglutamate desuccinylase, EC 3.5.1.96
   H2O + N2-Succinyl-L-glutamate => L-glutamate + Succinate  (cytosol)
   Genes: (HM27_RS23770 or WP_000368502.1) or (HM27_RS23770 or WP_000368502.1)

28. Carbamate kinase
   ATP + CO2 + Ammonium => ADP + Carbamoyl phosphate + 2 H+  (cytosol)
   Genes: WP_000661656.1 or HM27_RS04310 or HM27_RS17550 or WP_000240547.1 or HM27_RS06700 or WP_000037984.1 or WP_000855360.1

29. N-acetylornithine carbamoyltransferase, EC 2.1.3.9
   N(2)-acetyl-L-ornithine + Carbamoyl phosphate => N-Acetyl-L-citrulline + phosphate  (cytosol)
   Genes: HM27_RS04285 or HM27_RS19905 or WP_000087316.1 or HM27_RS06820 or WP_001088081.1 or WP_000098601.1

30. Creatinine iminohydrolase
   creatinine + H2O + H+ <=> N-Methylhydantoin + Ammonium  (cytosol)
   Genes: WP_001176294.1 or HM27_RS21870

31. L-Erythro-4-Hydroxyglutamate:2-Oxoglutarate Aminotransferase, EC 2.6.1.1
   2-Oxoglutarate + erythro-4-hydroxy-L-glutamate(1-) => 4-hydroxy-2-oxoglutarate(2-) + L-glutamate  (cytosol)
   Genes: HM27_RS21930

32. 2-dehydro-3-deoxy-phosphogluconate aldolase, EC 4.1.2.14
   4-hydroxy-2-oxoglutarate(2-) <=> glyoxylate + Pyruvate  (cytosol)
   Genes: (HM27_RS19595 and HM27_RS19595) or HM27_RS19595

33. gamma-glutamyl-gamma aminobutyric acid dehydrogenase, EC 1.2.1.-
   gamma-glutamyl-gamma-butyraldehyde + H2O + NADP+ <=> gamma-glutamyl-gamma aminobutyric acid + 2 H+ + NADPH  (cytosol)
   Genes: WP_001289180.1 or WP_000799949.1 or HM27_RS05635

34. Gamma-glutamyl-gamma aminobutyric acid dehydrogenase, NAD, EC 1.2.1.-
   gamma-glutamyl-gamma-butyraldehyde + H2O + NAD+ <=> gamma-glutamyl-gamma aminobutyric acid + 2 H+ + NADH  (cytosol)
   Genes: HM27_RS05635 or WP_001289180.1 or WP_000799949.1

35. methylthioadenosine nucleosidase, EC 3.2.2.16
   5-Methylthioadenosine + H2O => 5-Methylthio-D-ribose + Adenine  (cytosol)
   Genes: HM27_RS19365 and HM27_RS19365

36. 5-methylthioribose kinase, EC 2.7.1.100
   5-Methylthio-D-ribose + ATP => 5-Methylthio-5-deoxy-D-ribose 1-phosphate + ADP + H+  (cytosol)
   Genes: HM27_RS09435 or WP_000132327.1

37. 5-Methylthioribose-1-Phosphate Isomerase, EC 5.3.1.23
   5-Methylthio-5-deoxy-D-ribose 1-phosphate <=> 5-Methylthio-5-deoxy-D-ribulose 1-phosphate  (cytosol)
   Genes: HM27_RS09430 or WP_001022014.1

38. L-ProlineNADP+ 5-oxidoreductase, EC 1.5.1.2
   NADP+ + L-proline <=> 1-Pyrroline-5-carboxylate + 2 H+ + NADPH  (cytosol)
   Genes: WP_001298540.1 or HM27_RS20025

39. L-ProlineNAD+ 5-Oxidoreductase, EC 1.5.1.2, 1.5.99.8
   NAD+ + L-proline => 1-Pyrroline-5-carboxylate + 2 H+ + NADH  (cytosol)
   Genes: WP_001298540.1 or HM27_RS20025

40. Proline Dehydrogenase, EC 1.5.-.-, 1.5.99.8
   FAD + L-proline => 1-Pyrroline-5-carboxylate + FADH2 + H+  (cytosol)
   Genes: HM27_RS21605

41. Proline dehydrogenase (trans-4-Hydroxy-L-proline), EC 1.5.99.8
   trans-4-hydroxy-L-proline + FAD <=> L-1-Pyrroline-3-hydroxy-5-carboxylate + FADH2 + H+  (cytosol)
   Genes: HM27_RS21605

42. Glutathionylspermidine amidase, EC 3.5.1.78
   Glutathionylspermidine + H2O => Reduced glutathione + Spermidine  (cytosol)
   Genes: HM27_RS21260

43. Glutathionylspermidine synthetase, EC 6.3.1.8
   ATP + Reduced glutathione + Spermidine => ADP + Glutathionylspermidine + H+ + phosphate  (cytosol)
   Genes: HM27_RS21260

44. Spermidine acetyltransferase, EC 2.3.1.57
   Acetyl-CoA + Spermidine => N(1)-acetylspermidinium(2+) + CoA + H+  (cytosol)
   Genes: HM27_RS03285 or WP_001138584.1

45. Spermidine acetyltransferase (N8), EC 2.3.1.57, 2.6.1.29
   Acetyl-CoA + Spermidine => CoA + H+ + N(8)-acetylspermidinium(2+)  (cytosol)
   Genes: HM27_RS03285 or WP_001138584.1

Genes: HM27_RS20165, HM27_RS06760, WP_001468097.1, HM27_RS00065, WP_001339391.1, HM27_RS04285, HM27_RS19905, WP_000087316.1, HM27_RS06820, WP_001088081.1, WP_000098601.1, WP_001286588.1, HM27_RS24290, HM27_RS10015, HM27_RS17170, WP_000105562.1, HM27_RS06830, HM27_RS14275, HM27_RS14280, HM27_RS08710, HM27_RS07795, WP_001003694.1, HM27_RS02685, HM27_RS00125, HM27_RS19910, HM27_RS07405, HM27_RS06840, WP_000978665.1, WP_001295380.1, HM27_RS04440, HM27_RS12560, HM27_RS23785, WP_000989442.1, WP_000661656.1, HM27_RS04310, HM27_RS17550, WP_000240547.1, HM27_RS06700, WP_000037984.1, WP_000855360.1, WP_001176294.1, HM27_RS21870, HM27_RS19595, HM27_RS21930, HM27_RS08610, WP_001289180.1, WP_000799949.1, HM27_RS05635, WP_001285288.1, HM27_RS08615, WP_001298325.1, HM27_RS06340, HM27_RS21260, WP_000096078.1, HM27_RS19365, HM27_RS09430, WP_001022014.1, HM27_RS09435, WP_000132327.1, WP_001298540.1, HM27_RS20025, HM27_RS21605, WP_000197201.1, HM27_RS00190, HM27_RS10425, WP_001297164.1, HM27_RS23775, WP_000994983.1, HM27_RS23770, WP_000368502.1, HM27_RS23780, HM27_RS23790, HM27_RS03285, WP_001138584.1